One subsystem of output_orthofinder_from_UTI89 (PaulineGHG/aucomana), a genome-scale metabolic model of an organism or community that the file does not name: 3 reactions and 3 genes.

1. delta-aminolevulinic acid dehydratase
   2 5-aminolevulinate → 2 H2O + H+ + porphobilinogen  (cytosol)
   Genes: LF82_0976

2. porphobilinogen deaminase
   4 porphobilinogen + H2O → preuroporphyrinogen + 4 ammonium  (cytosol)
   Genes: LF82_0977

3. uroporphyrinogen-III synthase
   preuroporphyrinogen → H2O + uroporphyrinogen-III  (cytosol)
   Genes: LF82_0978

Genes: LF82_0977, LF82_0976, LF82_0978

Subsystem: tetrapyrrole biosynthesis II (from glycine)